One subsystem of Lactobacillus paracasei subsp. paracasei Lpp189 (Tjmoutinho/Lactobacillus), a genome-scale metabolic model of Lacticaseibacillus paracasei subsp. paracasei Lpp189: 4 reactions and 2 genes.
The model file names no subsystems; reactions are grouped by the subsystem or pathway that their identifiers have in BiGG, VMH, KEGG or MetaCyc, so a group may be only a fragment of its pathway.

1. 5,6,7,8-tetrahydrobiopterin:NAD+ oxidoreductase, EC 1.5.1.34, 1.6.99.7
   NADH + H+ + Dihydrobiopterin <-> NAD + Tetrahydrobiopterin  (cytosol)
   Genes: 1256203_._3_._peg_._2940

2. 5,6,7,8-tetrahydrobiopterin:NADP+ oxidoreductase, EC 1.5.1.34
   NADPH + H+ + Dihydrobiopterin <-> NADP + Tetrahydrobiopterin  (cytosol)
   Genes: 1256203_._3_._peg_._2940

3. 7,8-dihydropteroate:L-glutamate ligase (ADP-forming), EC 6.3.2.12, 6.3.2.17
   ATP + L-Glutamate + Dihydropteroate -> ADP + Phosphate + H+ + Dihydrofolate  (cytosol)
   Genes: 1256203_._3_._peg_._464 and 1256203_._3_._peg_._464

4. Tetrahydrofolate:L-glutamate gamma-ligase (ADP-forming), EC 6.3.2.17
   ATP + L-Glutamate + Tetrahydrofolate -> ADP + Phosphate + H+ + THF-L-glutamate  (cytosol)
   Genes: 1256203_._3_._peg_._464 and 1256203_._3_._peg_._464

Subsystem: Folate biosynthesis